One subsystem of RA10 (SystemsBioinformatics/pub-data), a genome-scale metabolic model of Pseudomonas putida KT2440: 3 reactions and 5 genes.

- 2-oxoglutarate + L-ornithine <-> L-glutamate + L-glutamate-5-semialdehyde in the system. ornithine aminotransferase;ornithine delta-aminotransferase;ornithine-delta-aminotransferase;ornithine delta-transaminase (EC 2.6.1.13), encoded by PP_0372 or PP_4481.
- (S)-1-pyrroline-5-carboxylate + NADH-P-OR-NOP + 2 H+ -> NAD(P)+ + L-proline in the system. pyrroline-5-carboxylate reductase;PCA reductase (EC 1.5.1.2), encoded by PP_5095.
- carbamoyl phosphate + L-ornithine <-> L-citrulline + H+ + phosphate in the system. ornithine carbamoyltransferase;ornithine carbamoyltransferase, catabolic;L-ornithine carbamoyltransferase (EC 2.1.3.3), encoded by PP_1000 or PP_1079.

Genes: PP_0372, PP_4481, PP_5095, PP_1000, PP_1079

Subsystem: L-proline biosynthesis II (from arginine)